Glyoxylate and dicarboxylate metabolism in Phocaeicola dorei DSM 17855
Subsystem of . (ModelSEED/MicrobiomeNotebooks), a genome-scale metabolic model of Phocaeicola dorei DSM 17855. It holds 7 reactions and 5 genes.
The model file names no subsystems; reactions are grouped by the subsystem or pathway that their identifiers have in BiGG, VMH, KEGG or MetaCyc, so a group may be only a fragment of its pathway.

reaction | equation | compartment | EC | gene rule | PMID
glycolaldehyde:NAD+ oxidoreductase | H2O + NAD + Glycolaldehyde → NADH + 2 H+ + Glycolate | cytosol | 1.2.1.21 | NONBJF_09755 | -
Glycolate:oxygen 2-oxidoreductase | O2 + Glycolate → H2O2 + Glyoxalate | cytosol | 1.1.3.15 | - | -
Glycolate:NADP+ oxidoreductase | NADPH + Glyoxalate + H+ → NADP + Glycolate | cytosol | 1.1.1.26, 1.1.1.79 | NONBJF_00365 or NONBJF_00365 | -
Glycolate:NAD+ oxidoreductase | NADH + Glyoxalate + H+ → NAD + Glycolate | cytosol | 1.1.1.26, 1.1.1.29, 1.1.99.14 | NONBJF_00365 | -
4-hydroxy-2-oxoglutarate glyoxylate-lyase (pyruvate-forming) | 4-Hydroxy-2-oxoglutarate ⇌ Pyruvate + Glyoxalate | cytosol | 4.1.3.16, 4.1.3.42 | NONBJF_17800 and NONBJF_17800 | -
10-Formyltetrahydrofolate amidohydrolase | H2O + 10-Formyltetrahydrofolate → Formate + H+ + Tetrahydrofolate | cytosol | 3.5.1.10 | NONBJF_21770 | -
2-Phosphoglycolate phosphohydrolase | H2O + 2-Phosphoglycolate → Phosphate + Glycolate | cytosol | 3.1.3.18 | NONBJF_10735 | -